Metabolic pathways - Streptomyces rapamycinicus (part 8 of 9)
KEGG pathway src01100
Organism: Streptomyces rapamycinicus (Prokaryotes > Bacteria > Actinomycetota > Streptomyces)
Derived from the reference map by orthology, which does not show that the pathway is active here.

Further reactions
3-Oxoadipate <=> 2-Maleylacetate. 3-Oxoadipate + NAD+ <=> 2-Maleylacetate + NADH + H+ (R02988, EC 1.3.1.32). Catalysed by maleylacetate reductase: M271_03110, M271_39990.
3-Oxoadipate <=> 2-Maleylacetate. 3-Oxoadipate + NADP+ <=> 2-Maleylacetate + NADPH + H+ (R02989, EC 1.3.1.32). Catalysed by maleylacetate reductase: M271_03110, M271_39990.
3,4-Dihydroxyphenylacetaldehyde <=> 3,4-Dihydroxyphenylacetate. 3,4-Dihydroxyphenylacetaldehyde + NAD+ + H2O <=> 3,4-Dihydroxyphenylacetate + NADH + H+ (R03300, EC 1.2.1.39). Catalysed by phenylacetaldehyde dehydrogenase: M271_20940.
L-Formylkynurenine <=> Formylanthranilate. L-Formylkynurenine + H2O <=> Formylanthranilate + L-Alanine (R03936, EC 3.7.1.3). Catalysed by kynureninase: M271_23820.
Anthranilate <=> L-Kynurenine. L-Kynurenine + H2O <=> Anthranilate + L-Alanine (R00987, EC 3.7.1.3). Catalysed by kynureninase: M271_23820.
3-Hydroxyanthranilate <=> Cinnavalininate. 2 3-Hydroxyanthranilate + 4 Oxygen <=> Cinnavalininate + 2 Superoxide + 2 Hydrogen peroxide + 2 H+ (R02670, EC 1.11.1.21, 1.11.1.6). Catalysed by catalase: katE (M271_13050), M271_17875; catalase-peroxidase: M271_08830, M271_39365.
Nicotinate D-ribonucleotide <=> Nicotinate. Nicotinate D-ribonucleotide + Diphosphate + ADP + Orthophosphate <=> Nicotinate + 5-Phospho-alpha-D-ribose 1-diphosphate + ATP + H2O + H+ (R01724, EC 6.3.4.21). Catalysed by nicotinate phosphoribosyltransferase: M271_07310, M271_30265.
Nicotinate <=> Nicotinamide. Nicotinamide + H2O <=> Nicotinate + Ammonia (R01268, EC 3.5.1.19). Catalysed by nicotinamidase/pyrazinamidase: M271_30260.
Nicotinate D-ribonucleotide <=> Deamino-NAD+. Deamino-NAD+ + H2O <=> AMP + Nicotinate D-ribonucleotide (R03004, EC 3.6.1.22). Catalysed by NAD+ diphosphatase: M271_17990.
Nicotinate D-ribonucleotide <=> Nicotinate D-ribonucleoside. Nicotinate D-ribonucleotide + H2O <=> Nicotinate D-ribonucleoside + Orthophosphate (R03346, EC 3.1.3.5). Catalysed by 5'-nucleotidase: M271_27320; 5'-nucleotidase: M271_30435.
Nicotinate D-ribonucleoside <=> Nicotinate. Nicotinate D-ribonucleoside + Orthophosphate <=> Nicotinate + alpha-D-Ribose 1-phosphate + H+ (R02295, EC 2.4.2.1). Catalysed by purine-nucleoside phosphorylase: M271_28980.
NAD+ <=> NADP+. ATP + NAD+ <=> ADP + NADP+ (R00104, EC 2.7.1.23). Catalysed by NAD+ kinase: ppnK (M271_37420), M271_47235.
NAD+ <=> NADP+. NADPH + NAD+ <=> NADP+ + NADH (R00112, EC 1.6.1.1). Catalysed by NAD(P) transhydrogenase: M271_05960.
NAD+ <=> Nicotinamide. NAD+ + Histone N6-acetyl-L-lysine + H2O <=> Nicotinamide + Histone-L-lysine + O-Acetyl-ADP-ribose + H+ (R10633, EC 2.3.1.286). Catalysed by NAD-dependent protein deacetylase/lipoamidase: M271_13320.
NAD+ <=> Nicotinamide. NAD+ + Protein N6-acetyl-L-lysine + H2O <=> Nicotinamide + Protein lysine + O-Acetyl-ADP-ribose + H+ (R10634, EC 2.3.1.286). Catalysed by NAD-dependent protein deacetylase/lipoamidase: M271_13320.
dGDP <=> dGTP. dGTP + Pyruvate <=> dGDP + Phosphoenolpyruvate (R01858, EC 2.7.1.40). Catalysed by pyruvate kinase: M271_16855, M271_36360.
dGDP <=> dGMP. ATP + dGMP <=> ADP + dGDP (R02090, EC 2.7.4.8). Catalysed by guanylate kinase: M271_10180.
dCDP <=> dCMP. ATP + dCMP <=> ADP + dCDP (R01665, EC 2.7.4.25). Catalysed by CMP/dCMP kinase: M271_37510.
Links Enzyme N6-(lipoyl)lysine + 4-Methyl-2-oxopentanoate and [Dihydrolipoyllysine-residue (2-methylpropanoyl)transferase] S-(3-methylbutanoyl)dihydrolipoyllysine. 4-Methyl-2-oxopentanoate + Enzyme N6-(lipoyl)lysine <=> [Dihydrolipoyllysine-residue (2-methylpropanoyl)transferase] S-(3-methylbutanoyl)dihydrolipoyllysine + CO2 (R01702, EC 1.2.4.4). Catalysed by 2-oxoisovalerate dehydrogenase E1 component subunit alpha: M271_24825, M271_24890, M271_48590; 2-oxoisovalerate dehydrogenase E1 component subunit beta: M271_24820, M271_24885, M271_48595.
GDP-mannose <=> GDP-D-mannuronate. GDP-mannose + H2O + 2 NAD+ <=> GDP-D-mannuronate + 2 NADH + 2 H+ (R00880, EC 1.1.1.132). Catalysed by GDP-mannose 6-dehydrogenase: M271_40840.
1,4-beta-D-Mannan <=> D-Mannose. 1,4-beta-D-Mannan + (n-1) H2O <=> n D-Mannose (R01332, EC 3.2.1.78). Catalysed by mannan endo-1,4-beta-mannosidase: M271_44965.
L-Alanine <=> Pyruvate. L-Alanine + NAD+ + H2O <=> Pyruvate + Ammonia + NADH + H+ (R00396, EC 1.4.1.1). Catalysed by alanine dehydrogenase: M271_37470.
L-Alanine <=> D-Alanine (R00401, EC 5.1.1.1). Catalysed by alanine racemase: M271_21200.
Formate <=> CO2. Formate + NAD+ <=> H+ + CO2 + NADH (R00519, EC 1.17.1.9). Catalysed by formate dehydrogenase major subunit: M271_05150; formate dehydrogenase subunit gamma: M271_38150.
Formyl-CoA + Oxalate <=> Oxalyl-CoA + Formate. Formyl-CoA + Oxalate <=> Formate + Oxalyl-CoA (R07290, EC 2.8.3.16). Catalysed by formyl-CoA transferase: M271_12565.
Oxalate <=> Oxalyl-CoA. ATP + Oxalate + CoA <=> AMP + Diphosphate + Oxalyl-CoA (R01558, EC 6.2.1.8). Catalysed by oxalate---CoA ligase: M271_40520.
L-Citrulline <=> L-Arginine. L-Arginine + H2O <=> L-Citrulline + Ammonia (R00552, EC 3.5.3.6). Catalysed by arginine deiminase: M271_14545.
4-Guanidinobutanamide <=> 4-Guanidinobutanoate. 4-Guanidinobutanamide + H2O <=> 4-Guanidinobutanoate + Ammonia (R03180, EC 3.5.1.4). Catalysed by amidase: M271_01975, M271_08945, M271_16590, M271_25825, M271_26090, M271_28690, M271_48495, M271_48565.
4-Guanidinobutanal <=> 4-Guanidinobutanoate. 4-Guanidinobutanal + NAD+ + H2O <=> 4-Guanidinobutanoate + NADH + H+ (R03177, EC 1.2.1.54). Catalysed by 4-guanidinobutyraldehyde dehydrogenase / NAD-dependent aldehyde dehydrogenase: M271_03755.
Indole <=> L-Tryptophan. L-Tryptophan + H2O <=> Indole + Pyruvate + Ammonia (R00673, EC 4.1.99.1). Catalysed by tryptophanase: tnaA (M271_29125).
Indole <=> L-Tryptophan. L-Serine + Indole <=> L-Tryptophan + H2O (R00674, EC 4.2.1.20). Catalysed by tryptophan synthase alpha chain: M271_36235; tryptophan synthase beta chain: M271_36230.
3-Dehydroshikimate <=> Shikimate. Shikimate + NAD+ <=> 3-Dehydroshikimate + NADH + H+ (R06847, EC 1.1.1.24). Catalysed by quinate/shikimate dehydrogenase (NAD+): M271_50395.
Pyridoxal phosphate <=> Pyridoxamine phosphate. Pyridoxamine phosphate + H2O + Oxygen <=> Pyridoxal phosphate + Ammonia + Hydrogen peroxide (R00277, EC 1.4.3.5). Catalysed by pyridoxamine 5'-phosphate oxidase: M271_20890, M271_28130.
D-Glucono-1,5-lactone <=> beta-D-Glucose. beta-D-Glucose + NAD+ <=> D-Glucono-1,5-lactone + NADH + H+ (R01520, EC 1.1.1.47). Catalysed by glucose 1-dehydrogenase: M271_06045, M271_14500.
D-Glucono-1,5-lactone <=> beta-D-Glucose. beta-D-Glucose + NADP+ <=> D-Glucono-1,5-lactone + NADPH + H+ (R01521, EC 1.1.1.47). Catalysed by glucose 1-dehydrogenase: M271_06045, M271_14500.
D-Gluconic acid <=> 6-Phospho-D-gluconate. ATP + D-Gluconic acid <=> ADP + 6-Phospho-D-gluconate (R01737, EC 2.7.1.12). Catalysed by gluconokinase: M271_28740.
2-Dehydro-3-deoxy-D-gluconate <=> (4S)-4,6-Dihydroxy-2,5-dioxohexanoate. 2-Dehydro-3-deoxy-D-gluconate + NAD+ <=> (4S)-4,6-Dihydroxy-2,5-dioxohexanoate + NADH + H+ (R01542, EC 1.1.1.127). Catalysed by 2-dehydro-3-deoxy-D-gluconate 5-dehydrogenase: M271_00495.
O-Phospho-L-serine <=> S-Sulfo-L-cysteine. O-Phospho-L-serine + Thiosulfate <=> S-Sulfo-L-cysteine + Orthophosphate (R12092, EC 2.8.5.1). Catalysed by S-sulfo-L-cysteine synthase (3-phospho-L-serine-dependent): M271_00285.
Thiamine <=> 5-(2-Hydroxyethyl)-4-methylthiazole + 4-Amino-5-hydroxymethyl-2-methylpyrimidine. Thiamine + H2O <=> 4-Amino-5-hydroxymethyl-2-methylpyrimidine + 5-(2-Hydroxyethyl)-4-methylthiazole + H+ (R02133, EC 3.5.99.2). Catalysed by thiaminase (transcriptional activator TenA): M271_01785.
4-Amino-5-aminomethyl-2-methylpyrimidine <=> 4-Amino-5-hydroxymethyl-2-methylpyrimidine. 4-Amino-5-aminomethyl-2-methylpyrimidine + H2O <=> 4-Amino-5-hydroxymethyl-2-methylpyrimidine + Ammonia (R09993, EC 3.5.99.2). Catalysed by thiaminase (transcriptional activator TenA): M271_01785.
Tryptamine <=> Indole-3-acetaldehyde. Tryptamine + H2O + Oxygen <=> Indole-3-acetaldehyde + Ammonia + Hydrogen peroxide (R02173, EC 1.4.3.4). Catalysed by monoamine oxidase: M271_42250, M271_50520.
3-Hydroxy-9,10-secoandrosta-1,3,5(10)-triene-9,17-dione <=> 3,4-Dihydroxy-9,10-secoandrosta-1,3,5(10)-triene-9,17-dione. 3-Hydroxy-9,10-secoandrosta-1,3,5(10)-triene-9,17-dione + Reduced FMN + Oxygen <=> 3,4-Dihydroxy-9,10-secoandrosta-1,3,5(10)-triene-9,17-dione + FMN + H2O (R09819, EC 1.14.14.12). Catalysed by 3-hydroxy-9,10-secoandrosta-1,3,5(10)-triene-9,17-dione monooxygenase: M271_02800; 3-hydroxy-9,10-secoandrosta-1,3,5(10)-triene-9,17-dione monooxygenase reductase component: M271_44410.
3-[(3aS,4S,7aS)-7a-Methyl-1,5-dioxo-octahydro-1H-inden-4-yl]propanoate <=> 3-[(3aS,4S,7aS)-7a-Methyl-1,5-dioxo-octahydro-1H-inden-4-yl]propanoyl-CoA. ATP + 3-[(3aS,4S,7aS)-7a-Methyl-1,5-dioxo-octahydro-1H-inden-4-yl]propanoate + CoA <=> AMP + Diphosphate + 3-[(3aS,4S,7aS)-7a-Methyl-1,5-dioxo-octahydro-1H-inden-4-yl]propanoyl-CoA (R10769, EC 6.2.1.41). Catalysed by HIP---CoA ligase: M271_20830, M271_44415.
Thymine <=> Thymidine. Thymidine + Orthophosphate <=> Thymine + 2-Deoxy-D-ribose 1-phosphate (R01570, EC 2.4.2.4). Catalysed by thymidine phosphorylase: M271_28865.
Thymidine <=> dTMP. ATP + Thymidine <=> ADP + dTMP (R01567, EC 2.7.1.21). Catalysed by thymidine kinase: M271_14780.
Thymidine <=> dTMP. dTMP + H2O <=> Thymidine + Orthophosphate (R01569, EC 3.1.3.5). Catalysed by 5'-nucleotidase: M271_27320; 5'-nucleotidase: M271_30435.
7,8-Diaminononanoate <=> 8-Amino-7-(carboxyamino)nonanoate. 7,8-Diaminononanoate + CO2 <=> 8-Amino-7-(carboxyamino)nonanoate (R12933, EC 6.3.3.3). Catalysed by dethiobiotin synthetase: M271_07845.
3-Hydroxypimeloyl-CoA <=> 3-Oxopimeloyl-CoA. 3-Hydroxypimeloyl-CoA + NAD+ <=> 3-Oxopimeloyl-CoA + NADH + H+ (R05305, EC 1.1.1.35). Catalysed by 3-hydroxyacyl-CoA dehydrogenase / enoyl-CoA hydratase / 3-hydroxybutyryl-CoA epimerase: M271_11395.
3-Oxopimeloyl-CoA <=> Glutaryl-CoA. 3-Oxopimeloyl-CoA + CoA <=> Glutaryl-CoA + Acetyl-CoA (R05586, EC 2.3.1.16). Catalysed by acetyl-CoA acyltransferase: M271_06305, M271_08545, M271_34000, M271_44235, M271_00520, M271_00795, M271_14340, M271_49460, M271_50570.
Biotin <=> Biotinyl-5'-AMP. ATP + Biotin <=> Diphosphate + Biotinyl-5'-AMP (R01074, EC 6.3.4.15). Catalysed by BirA family transcriptional regulator, biotin operon repressor / biotin---[acetyl-CoA-carboxylase] ligase: M271_29050.
Biotinyl-5'-AMP <=> Holo-[carboxylase]. Biotinyl-5'-AMP + Apo-[carboxylase] <=> AMP + Holo-[carboxylase] (R05145, EC 6.3.4.15). Catalysed by BirA family transcriptional regulator, biotin operon repressor / biotin---[acetyl-CoA-carboxylase] ligase: M271_29050.
(S)-Allantoin <=> (R)(-)-Allantoin (R03925, EC 5.1.99.3). Catalysed by allantoin racemase: M271_13595.
Urea <=> HCO3-. Urea + 2 H2O <=> HCO3- + 2 Ammonia (R13420, EC 3.5.1.5). Catalysed by urease subunit alpha: M271_07770, M271_50310; urease subunit beta: ureB (M271_07775); urease subunit gamma: M271_07780; urease subunit gamma/beta: M271_50305.
HCO3- <=> CO2. HCO3- + H+ <=> CO2 + H2O (R10092, EC 4.2.1.1). Catalysed by carbonic anhydrase: M271_01135, M271_12255, M271_26490, M271_35900.
alpha-Maltose 1-phosphate <=> Amylose. alpha-Maltose 1-phosphate + Amylose(n) <=> Orthophosphate + Amylose(n+2) (R09994, EC 2.4.99.16). Catalysed by starch synthase (maltosyl-transferring): M271_16675.
Starch <=> Dextrin. Starch <=> Dextrin + Maltose (R02112, EC 3.2.1.1). Catalysed by alpha-amylase: M271_35280; maltose alpha-D-glucosyltransferase / alpha-amylase: M271_16680.
Maltodextrin <=> Maltose. Maltodextrin + H2O <=> Maltose (R11262, EC 3.2.1.1). Catalysed by alpha-amylase: M271_35280; maltose alpha-D-glucosyltransferase / alpha-amylase: M271_16680.
Maltose <=> D-Glucose. Maltose + H2O <=> 2 D-Glucose (R00028, EC 3.2.1.20). Catalysed by alpha-glucosidase: M271_03880, M271_13245, M271_34210, M271_35240, M271_45175.
Maltose <=> alpha,alpha-Trehalose (R01557, EC 5.4.99.16). Catalysed by maltose alpha-D-glucosyltransferase / alpha-amylase: M271_16680.
Maltose <=> D-Glucose. Amylose + n D-Glucose <=> n Maltose (R05196, EC 2.4.1.25). Catalysed by 4-alpha-glucanotransferase: M271_31970.
Maltose <=> alpha-Maltose 1-phosphate. ATP + Maltose <=> ADP + alpha-Maltose 1-phosphate (R09945, EC 2.7.1.175). Catalysed by maltokinase: M271_16685.
4a-Hydroxytetrahydrobiopterin <=> Dihydrobiopterin. 4a-Hydroxytetrahydrobiopterin <=> Dihydrobiopterin + H2O (R04734, EC 4.2.1.96). Catalysed by 4a-hydroxytetrahydrobiopterin dehydratase: M271_12795.
Naringenin 7-O-beta-D-glucoside <=> Naringin. Naringin + H2O <=> Naringenin 7-O-beta-D-glucoside + beta-L-Rhamnose (R13064, EC 3.2.1.40). Catalysed by alpha-L-rhamnosidase: M271_09315, M271_48685.
Naringenin <=> Naringenin 7-O-beta-D-glucoside. Naringenin 7-O-beta-D-glucoside + H2O <=> Naringenin + beta-D-Glucose (R13081, EC 3.2.1.21). Catalysed by beta-glucosidase: M271_06030, M271_08975, M271_15525, M271_33345, M271_46530; beta-glucosidase: M271_06110, M271_30940.
Tyramine <=> 4-Hydroxyphenylacetaldehyde. Tyramine + H2O + Oxygen <=> 4-Hydroxyphenylacetaldehyde + Ammonia + Hydrogen peroxide (R02382, EC 1.4.3.21, 1.4.3.4). Catalysed by monoamine oxidase: M271_42250, M271_50520; primary-amine oxidase: M271_14090, M271_46705.
L-2,4-Diaminobutanoate <=> 1,3-Diaminopropane. L-2,4-Diaminobutanoate <=> 1,3-Diaminopropane + CO2 (R07650, EC 4.1.1.86). Catalysed by L-2,4-diaminobutyrate decarboxylase: M271_34370, M271_36330.
1,3-Diaminopropane <=> 3-Aminopropanal. 1,3-Diaminopropane + Oxygen + H2O <=> 3-Aminopropanal + Ammonia + Hydrogen peroxide (R03139, EC 1.4.3.21). Catalysed by primary-amine oxidase: M271_14090, M271_46705.
Ectoine <=> 5-Hydroxyectoine. Ectoine + 2-Oxoglutarate + Oxygen <=> 5-Hydroxyectoine + Succinate + CO2 (R08050, EC 1.14.11.55). Catalysed by ectoine hydroxylase: M271_36930.
(S)-4-Hydroxymandelonitrile <=> Dhurrin. Dhurrin + H2O <=> (S)-4-Hydroxymandelonitrile + beta-D-Glucose (R10035, EC 3.2.1.21). Catalysed by beta-glucosidase: M271_06030, M271_08975, M271_15525, M271_33345, M271_46530; beta-glucosidase: M271_06110, M271_30940.
N-Acylsphingosine <=> Glucosylceramide. Glucosylceramide + H2O <=> D-Glucose + N-Acylsphingosine (R01498, EC 3.2.1.45). Catalysed by glucosylceramidase: M271_21800.
Galactosylceramide <=> GM4. Galactosylceramide + N-Acetylneuraminate <=> GM4 + H2O (R04018, EC 3.2.1.18). Catalysed by sialidase-1: M271_12730, M271_35050.
Reduced FMN <=> FMN. Reduced FMN + NADP+ <=> FMN + NADPH + H+ (R05706, EC 1.5.1.38). Catalysed by FMN reductase: M271_11535.
Reduced FMN <=> Prenylated FMNH2. Dimethylallyl phosphate + Reduced FMN <=> Prenylated FMNH2 + Orthophosphate (R11225, EC 2.5.1.129). Catalysed by flavin prenyltransferase: M271_22275, M271_47640.
Formaldehyde <=> Formate. Formaldehyde + NAD+ + H2O <=> Formate + NADH + H+ (R00604, EC 1.2.1.46). Catalysed by glutathione-independent formaldehyde dehydrogenase: M271_07260.
S-(Hydroxymethyl)glutathione <=> S-Formylglutathione. S-(Hydroxymethyl)glutathione + NAD+ <=> S-Formylglutathione + NADH + H+ (R06983, EC 1.1.1.284). Catalysed by S-(hydroxymethyl)glutathione dehydrogenase / alcohol dehydrogenase: M271_34150.
5,6,7,8-Tetrahydromethanopterin + Formaldehyde <=> 5,10-Methylenetetrahydromethanopterin. 5,6,7,8-Tetrahydromethanopterin + Formaldehyde <=> 5,10-Methylenetetrahydromethanopterin + H2O (R08058, EC 4.2.1.147). Catalysed by 5,6,7,8-tetrahydromethanopterin hydro-lyase: M271_03745.
(GalNAc)2 (GlcA)1 (S)2 <=> DWA-2. G12336 + H2O <=> DWA-2 + N-Acetylgalactosamine 4-sulfate (R07825, EC 3.2.1.35). Catalysed by hyaluronoglucosaminidase: M271_31960, M271_46640.
D-Galacturonate <=> D-Galactaro-1,5-lactone. D-Galacturonate + NAD+ <=> D-Galactaro-1,5-lactone + NADH + H+ (R10841, EC 1.1.1.203). Catalysed by uronate dehydrogenase: M271_36825.
D-Galactaro-1,4-lactone <=> 5-Dehydro-4-deoxy-D-glucarate (R10847, EC 5.5.1.27). Catalysed by D-galactarolactone cycloisomerase: M271_03750.
Sarcosine <=> Betaine. 2 S-Adenosyl-L-methionine + Sarcosine <=> 2 S-Adenosyl-L-homocysteine + Betaine (R10061, EC 2.1.1.157). Catalysed by glycine/sarcosine/dimethylglycine N-methyltransferase: M271_16300.
Dopamine <=> 3,4-Dihydroxyphenylacetaldehyde. Dopamine + H2O + Oxygen <=> 3,4-Dihydroxyphenylacetaldehyde + Ammonia + Hydrogen peroxide (R04300, EC 1.4.3.21, 1.4.3.4). Catalysed by monoamine oxidase: M271_42250, M271_50520; primary-amine oxidase: M271_14090, M271_46705.
3-Methoxytyramine <=> 3-Methoxy-4-hydroxyphenylacetaldehyde. 3-Methoxytyramine + H2O + Oxygen <=> 3-Methoxy-4-hydroxyphenylacetaldehyde + Hydrogen peroxide + Ammonia (R04890, EC 1.4.3.4). Catalysed by monoamine oxidase: M271_42250, M271_50520.
5-Oxoproline <=> L-Glutamate. ATP + 5-Oxoproline + 2 H2O <=> ADP + Orthophosphate + L-Glutamate (R00251, EC 3.5.2.9). Catalysed by 5-oxoprolinase (ATP-hydrolysing): M271_43460; 5-oxoprolinase (ATP-hydrolysing) subunit A: M271_41530, M271_43490; 5-oxoprolinase (ATP-hydrolysing) subunit B: M271_41535.
Streptomycin 6-phosphate <=> Streptomycin. Streptomycin 6-phosphate + H2O <=> Streptomycin + Orthophosphate (R02228, EC 3.1.3.39). Catalysed by streptomycin-6-phosphatase: M271_11895.
Propanoate <=> Propanoyl-CoA. ATP + Propanoate + CoA <=> ADP + Orthophosphate + Propanoyl-CoA (R00920, EC 6.2.1.13). Catalysed by acetate---CoA ligase (ADP-forming): M271_00525, M271_20910.
Propanoate <=> Propanoyl-CoA. ATP + Propanoate + CoA <=> AMP + Diphosphate + Propanoyl-CoA (R00925, EC 6.2.1.1, 6.2.1.17). Catalysed by acetyl-CoA synthetase: M271_05560, M271_12010, M271_13670, M271_26485; propionyl-CoA synthetase: M271_18530.
Propanoate <=> Propanoyl phosphate. ATP + Propanoate <=> ADP + Propanoyl phosphate (R01353, EC 2.7.2.1). Catalysed by acetate kinase: M271_16850.
D-Tagatose 6-phosphate <=> D-Tagatose 1,6-bisphosphate. D-Tagatose 6-phosphate + ATP <=> D-Tagatose 1,6-bisphosphate + ADP (R03236, EC 2.7.1.11). Catalysed by ATP-dependent phosphofructokinase / diphosphate-dependent phosphofructokinase: M271_07695, M271_16840, M271_25955, M271_35745.
D-Tagatose 1,6-bisphosphate <=> D-Glyceraldehyde 3-phosphate. D-Tagatose 1,6-bisphosphate <=> Glycerone phosphate + D-Glyceraldehyde 3-phosphate (R01069, EC 4.1.2.40). Catalysed by tagatose 1,6-diphosphate aldolase: M271_47610.
myo-Inositol 4-phosphate <=> myo-Inositol. myo-Inositol 4-phosphate + H2O <=> myo-Inositol + Orthophosphate (R01186, EC 3.1.3.25). Catalysed by myo-inositol-1(or 4)-monophosphatase: M271_02225, M271_44920, M271_48475.
Glycerone <=> Glycerone phosphate. Phosphoenolpyruvate + Glycerone <=> Pyruvate + Glycerone phosphate (R01012, EC 2.7.1.121). Catalysed by phosphoenolpyruvate---glycerone phosphotransferase subunit DhaK: M271_40265, M271_43295, M271_47325; phosphoenolpyruvate---glycerone phosphotransferase subunit DhaL: M271_40260, M271_43290, M271_47320; phosphoenolpyruvate---glycerone phosphotransferase subunit DhaM: M271_43285.
Agmatine <=> N-Carbamoylputrescine. Agmatine + H2O <=> N-Carbamoylputrescine + Ammonia (R01416, EC 3.5.3.12). Catalysed by agmatine deiminase: M271_00770.
N-Carbamoylputrescine <=> Putrescine. N-Carbamoylputrescine + H2O <=> Putrescine + CO2 + Ammonia (R01152, EC 3.5.1.53). Catalysed by N-carbamoylputrescine amidase: M271_03935.
4-Aminobutyraldehyde <=> 4-Aminobutanoate. 4-Aminobutyraldehyde + NADP+ + H2O <=> 4-Aminobutanoate + NADPH + H+ (R01986, EC 1.2.1.3). Catalysed by aldehyde dehydrogenase (NAD+): M271_00610, M271_27025, M271_28960, M271_34055, M271_39495, M271_44465, M271_50195.
4-Aminobutyraldehyde <=> 4-Aminobutanoate. 4-Aminobutyraldehyde + NAD+ + H2O <=> 4-Aminobutanoate + NADH + H+ (R02549, EC 1.2.1.3, 1.2.1.-). Catalysed by aldehyde dehydrogenase (NAD+): M271_00610, M271_27025, M271_28960, M271_34055, M271_39495, M271_44465, M271_50195; 4-guanidinobutyraldehyde dehydrogenase / NAD-dependent aldehyde dehydrogenase: M271_03755.
N-Methylputrescine <=> 1-Methylpyrrolinium. N-Methylputrescine + Oxygen + H+ <=> 1-Methylpyrrolinium + Hydrogen peroxide + Ammonia (R04027, EC 1.4.3.21). Catalysed by primary-amine oxidase: M271_14090, M271_46705.
L-Noradrenaline <=> 3,4-Dihydroxymandelaldehyde. L-Noradrenaline + H2O + Oxygen <=> 3,4-Dihydroxymandelaldehyde + Ammonia + Hydrogen peroxide (R02532, EC 1.4.3.4). Catalysed by monoamine oxidase: M271_42250, M271_50520.
3,4-Dihydroxymandelaldehyde <=> L-Adrenaline. L-Adrenaline + H2O + Oxygen <=> 3,4-Dihydroxymandelaldehyde + Methylamine + Hydrogen peroxide (R02919, EC 1.4.3.4). Catalysed by monoamine oxidase: M271_42250, M271_50520.
L-Metanephrine <=> 3-Methoxy-4-hydroxyphenylglycolaldehyde. L-Metanephrine + H2O + Oxygen <=> 3-Methoxy-4-hydroxyphenylglycolaldehyde + Hydrogen peroxide + Methylamine (R04894, EC 1.4.3.4). Catalysed by monoamine oxidase: M271_42250, M271_50520.
3,4-Dihydroxymandelaldehyde <=> 3,4-Dihydroxyphenylethyleneglycol. 3,4-Dihydroxyphenylethyleneglycol + NAD+ <=> 3,4-Dihydroxymandelaldehyde + NADH + H+ (R04880, EC 1.1.1.1). Catalysed by S-(hydroxymethyl)glutathione dehydrogenase / alcohol dehydrogenase: M271_34150; alcohol dehydrogenase, propanol-preferring: M271_00620, M271_06815, M271_08605, M271_31745, M271_42320.
L-Normetanephrine <=> 3-Methoxy-4-hydroxyphenylglycolaldehyde. L-Normetanephrine + H2O + Oxygen <=> 3-Methoxy-4-hydroxyphenylglycolaldehyde + Ammonia + Hydrogen peroxide (R04893, EC 1.4.3.4). Catalysed by monoamine oxidase: M271_42250, M271_50520.
Creatinine <=> Creatine. Creatinine + H2O <=> Creatine (R01884, EC 3.5.2.10). Catalysed by creatinine amidohydrolase: M271_12165, M271_48905.
Creatinine <=> N-Methylhydantoin. Creatinine + H2O <=> N-Methylhydantoin + Ammonia (R02922, EC 3.5.4.21). Catalysed by cytosine/creatinine deaminase: M271_21770.
N-Methylhydantoin <=> N-Carbamoylsarcosine. ATP + N-Methylhydantoin + 2 H2O <=> ADP + Orthophosphate + N-Carbamoylsarcosine (R03187, EC 3.5.2.14). Catalysed by N-methylhydantoinase A: M271_01165, M271_08480, M271_39835, M271_44345, M271_49290; N-methylhydantoinase B: M271_01170, M271_08475, M271_44350, M271_49285.
L-Glutamate 5-semialdehyde <=> L-Glutamate. L-Glutamate 5-semialdehyde + NAD+ + H2O <=> L-Glutamate + NADH + H+ (R00245, EC 1.2.1.88). Catalysed by 1-pyrroline-5-carboxylate dehydrogenase: M271_16130.
Parapyruvate <=> Pyruvate. Parapyruvate <=> 2 Pyruvate (R00008, EC 4.1.3.17). Catalysed by 4-hydroxy-4-methyl-2-oxoglutarate aldolase: M271_45990, M271_47890.
Arabinan <=> L-Arabinose. Arabinan + H2O <=> Arabinan + L-Arabinose (R01762, EC 3.2.1.55). Catalysed by alpha-L-arabinofuranosidase: M271_03500, M271_33240; arabinoxylan arabinofuranohydrolase: M271_02460; non-reducing end alpha-L-arabinofuranosidase: M271_02450, M271_45015.
Lactose <=> alpha-D-Glucose + D-Galactose. Lactose + H2O <=> alpha-D-Glucose + D-Galactose (R01678, EC 3.2.1.23). Catalysed by beta-galactosidase: M271_07340, M271_11375, M271_47200.
Raffinose <=> Sucrose. Raffinose + H2O <=> D-Galactose + Sucrose (R01103, EC 3.2.1.22). Catalysed by alpha-galactosidase: M271_08745; alpha-galactosidase: M271_02455, M271_03605, M271_06760, M271_11125, M271_14475, M271_14495, M271_43050.
Melibiose <=> D-Glucose. Melibiose + H2O <=> D-Galactose + D-Glucose (R01101, EC 3.2.1.22). Catalysed by alpha-galactosidase: M271_08745; alpha-galactosidase: M271_02455, M271_03605, M271_06760, M271_11125, M271_14475, M271_14495, M271_43050.
D-Gal alpha 1->6D-Gal alpha 1->6D-Glucose <=> D-Galactose. D-Gal alpha 1->6D-Gal alpha 1->6D-Glucose + H2O <=> D-Galactose + Melibiose (R05549, EC 3.2.1.22). Catalysed by alpha-galactosidase: M271_08745; alpha-galactosidase: M271_02455, M271_03605, M271_06760, M271_11125, M271_14475, M271_14495, M271_43050.
Raffinose <=> Stachyose. Stachyose + H2O <=> Raffinose + D-Galactose (R03634, EC 3.2.1.22). Catalysed by alpha-galactosidase: M271_08745; alpha-galactosidase: M271_02455, M271_03605, M271_06760, M271_11125, M271_14475, M271_14495, M271_43050.
sn-Glycerol 3-phosphate <=> Glycerol. sn-Glycerol 3-phosphate + H2O <=> Glycerol + Orthophosphate (R00841, EC 3.1.3.21). Catalysed by glycerol-1-phosphatase: M271_37375.
sn-Glycerol 3-phosphate <=> Glycerone phosphate. sn-Glycerol 3-phosphate + NAD+ <=> Glycerone phosphate + NADH + H+ (R00842, EC 1.1.1.94). Catalysed by glycerol-3-phosphate dehydrogenase (NAD(P)+): M271_15955.
sn-Glycerol 3-phosphate <=> Glycerone phosphate. sn-Glycerol 3-phosphate + NADP+ <=> Glycerone phosphate + NADPH + H+ (R00844, EC 1.1.1.94). Catalysed by glycerol-3-phosphate dehydrogenase (NAD(P)+): M271_15955.
sn-Glycerol 3-phosphate <=> Glycerol. ATP + Glycerol <=> ADP + sn-Glycerol 3-phosphate (R00847, EC 2.7.1.30). Catalysed by glycerol kinase: glpK (M271_07265), glpK (M271_38460), M271_40800, M271_42435, glpK (M271_43645), M271_46805.
sn-Glycerol 3-phosphate <=> Glycerone phosphate. sn-Glycerol 3-phosphate + FAD <=> Glycerone phosphate + FADH2 (R00848, EC 1.1.5.3). Catalysed by glycerol-3-phosphate dehydrogenase: M271_05025, M271_21000, M271_38455, M271_40805.
Acylglycerone phosphate <=> O-Alkylglycerone phosphate. Acylglycerone phosphate + Long-chain alcohol <=> O-Alkylglycerone phosphate + Long-chain acid anion (R04311, EC 2.5.1.26). Catalysed by alkyldihydroxyacetonephosphate synthase: M271_40810.
N-Acetyl-D-glucosamine 6-phosphate <=> D-Glucosamine 6-phosphate. N-Acetyl-D-glucosamine 6-phosphate + H2O <=> D-Glucosamine 6-phosphate + Acetate (R02059, EC 3.5.1.25). Catalysed by N-acetylglucosamine-6-phosphate deacetylase: M271_27810.
N-Acetyl-D-glucosamine 6-phosphate <=> N-Acetylmuramic acid 6-phosphate. (R)-Lactate + N-Acetyl-D-glucosamine 6-phosphate <=> N-Acetylmuramic acid 6-phosphate + H2O (R08555, EC 4.2.1.126). Catalysed by N-acetylmuramic acid 6-phosphate etherase: M271_27865.
1-Aminocyclopropane-1-carboxylate <=> 2-Oxobutanoate. 1-Aminocyclopropane-1-carboxylate + H2O <=> 2-Oxobutanoate + Ammonia (R00997, EC 3.5.99.7). Catalysed by 1-aminocyclopropane-1-carboxylate deaminase: M271_47330, M271_50365.
Lactosylceramide <=> Globotriaosylceramide. H2O + Globotriaosylceramide <=> D-Galactose + Lactosylceramide (R05961, EC 3.2.1.22). Catalysed by alpha-galactosidase: M271_08745; alpha-galactosidase: M271_02455, M271_03605, M271_06760, M271_11125, M271_14475, M271_14495, M271_43050.
Globotriaosylceramide <=> Globoside. H2O + Globoside <=> N-Acetyl-D-galactosamine + Globotriaosylceramide (R05963, EC 3.2.1.52). Catalysed by hexosaminidase: M271_28635, M271_30095, M271_31135.
GM3 <=> GM2. GM2 + H2O <=> GM3 + N-Acetyl-D-galactosamine (R06004, EC 3.2.1.52). Catalysed by hexosaminidase: M271_28635, M271_30095, M271_31135.
Pectate <=> 4-(4-Deoxy-alpha-D-gluc-4-enuronosyl)-D-galacturonate. Pectate <=> 4-(4-Deoxy-alpha-D-gluc-4-enuronosyl)-D-galacturonate + Pectate (R02361, EC 4.2.2.2). Catalysed by pectate lyase: M271_02395, M271_33250, M271_45375; pectate lyase: M271_16660.
CDP-diacylglycerol <=> Phosphatidylglycerophosphate. CDP-diacylglycerol + sn-Glycerol 3-phosphate <=> CMP + Phosphatidylglycerophosphate (R01801, EC 2.7.8.5). Catalysed by CDP-diacylglycerol---glycerol-3-phosphate 3-phosphatidyltransferase: M271_15170.
CDP-diacylglycerol + Phosphatidylglycerol <=> Cardiolipin. Phosphatidylglycerol + CDP-diacylglycerol <=> Cardiolipin + CMP (R02030, EC 2.7.8.41). Catalysed by cardiolipin synthase (CMP-forming): M271_43720.
D-Glucose 6-phosphate <=> D-Glucose. ATP + D-Glucose <=> ADP + D-Glucose 6-phosphate (R00299, EC 2.7.1.2). Catalysed by glucokinase: M271_13495, M271_27815, M271_35710, M271_43040.
D-Glucose 6-phosphate <=> D-Fructose 6-phosphate (R00771, EC 5.3.1.9). Catalysed by glucose-6-phosphate isomerase: pgi; glucose-6-phosphate isomerase, archaeal: M271_42445.
D-Glucose 6-phosphate <=> 1D-myo-Inositol 3-phosphate (R07324, EC 5.5.1.4). Catalysed by myo-inositol-1-phosphate synthase: M271_12620, M271_25230.
D-Ornithine <=> D-Arginine. D-Arginine + H2O <=> D-Ornithine + Urea (R02458, EC 3.5.3.10). Catalysed by guanidinobutyrase / D-arginase: M271_03685, M271_46280.
Lactosylceramide <=> Glucosylceramide. Lactosylceramide + H2O <=> Glucosylceramide + D-Galactose (R03355, EC 3.2.1.23). Catalysed by beta-galactosidase: M271_07340, M271_11375, M271_47200.
Lactosylceramide sulfate <=> Gangliotriaosylceramide-II3 sulfate. Gangliotriaosylceramide-II3 sulfate + H2O <=> Lactosylceramide sulfate + N-Acetyl-D-galactosamine (R12963, EC 3.2.1.52). Catalysed by hexosaminidase: M271_28635, M271_30095, M271_31135.
Glutathione <=> Cys-Gly. Glutathione + H2O <=> Cys-Gly + L-Glutamate (R00494, EC 3.4.19.13). Catalysed by gamma-glutamyltranspeptidase / glutathione hydrolase: M271_13415, M271_19480.
Cys-Gly <=> Glycine + L-Cysteine. Cys-Gly + H2O <=> L-Cysteine + Glycine (R00899, EC 3.4.11.1, 3.4.11.2). Catalysed by leucyl aminopeptidase: M271_35500; aminopeptidase N: M271_31995, M271_32015, M271_36310.
Glutathione <=> (5-L-Glutamyl)-L-amino acid. Glutathione + L-Amino acid <=> Cys-Gly + (5-L-Glutamyl)-L-amino acid (R01262, EC 2.3.2.2). Catalysed by gamma-glutamyltranspeptidase / glutathione hydrolase: M271_13415, M271_19480.
R-S-Glutathione <=> R-S-Cysteinylglycine. R-S-Glutathione + H2O <=> R-S-Cysteinylglycine + L-Glutamate (R03916, EC 2.3.2.2). Catalysed by gamma-glutamyltranspeptidase / glutathione hydrolase: M271_13415, M271_19480.
R-S-Cysteinylglycine <=> S-Substituted L-cysteine. R-S-Cysteinylglycine + H2O <=> S-Substituted L-cysteine + Glycine (R04951, EC 3.4.11.1, 3.4.11.2). Catalysed by leucyl aminopeptidase: M271_35500; aminopeptidase N: M271_31995, M271_32015, M271_36310.
Glutathione disulfide <=> Glutathione. Hydrogen peroxide + 2 Glutathione <=> Glutathione disulfide + 2 H2O (R00274, EC 1.11.1.9). Catalysed by glutathione peroxidase: M271_06920.
L-Fuculose 1-phosphate <=> Glycerone phosphate. L-Fuculose 1-phosphate <=> Glycerone phosphate + (S)-Lactaldehyde (R02262, EC 4.1.2.17). Catalysed by L-fuculose-phosphate aldolase: M271_37015.
L-Fucose <=> L-Fucono-1,5-lactone. L-Fucose + NAD+ <=> L-Fucono-1,5-lactone + NADH + H+ (R08926, EC 1.1.1.122). Catalysed by D-threo-aldose 1-dehydrogenase: M271_38425, M271_42260.
L-Fucono-1,5-lactone <=> L-Fuconate. L-Fucono-1,5-lactone + H2O <=> L-Fuconate (R10689, EC 3.1.1.120). Catalysed by L-fucono-1,5-lactonase: M271_38430.
Nitroalkane <=> Nitrite. Ethylnitronate + Oxygen + Reduced FMN <=> Acetaldehyde + Nitrite + FMN + H2O (R00025, EC 1.13.12.16). Catalysed by nitronate monooxygenase: M271_03360, M271_32450.
Peptide <=> L-Proline. Peptide + H2O <=> L-Proline + Peptide (R00135, EC 3.4.11.5). Catalysed by proline iminopeptidase: M271_16770, M271_30140.
(R)-Malate <=> Pyruvate. (R)-Malate + NAD+ <=> Pyruvate + CO2 + NADH + H+ (R00215, EC 1.1.1.83). Catalysed by tartrate dehydrogenase/decarboxylase / D-malate dehydrogenase: M271_34800, M271_48535.
4-Carboxy-4-hydroxy-2-oxoadipate <=> Oxaloacetate. 4-Carboxy-4-hydroxy-2-oxoadipate <=> Oxaloacetate + Pyruvate (R00350, EC 4.1.3.17). Catalysed by 4-hydroxy-4-methyl-2-oxoglutarate aldolase: M271_45990, M271_47890.
4-Hydroxy-2-oxoglutarate <=> Glyoxylate. 4-Hydroxy-2-oxoglutarate <=> Pyruvate + Glyoxylate (R00470, EC 4.1.3.42). Catalysed by 2-dehydro-3-deoxyphosphogluconate aldolase / (4S)-4-hydroxy-2-oxoglutarate aldolase: M271_13535, M271_14520, M271_34200, M271_39265, M271_42415.
L-Asparagine <=> L-Aspartate. L-Asparagine + H2O <=> L-Aspartate + Ammonia (R00485, EC 3.5.1.1). Catalysed by L-asparaginase: M271_07575, M271_36070.
L-Asparagine <=> L-Aspartate. ATP + L-Aspartate + L-Glutamine + H2O <=> AMP + Diphosphate + L-Asparagine + L-Glutamate (R00578, EC 6.3.5.4). Catalysed by asparagine synthase (glutamine-hydrolysing): M271_02560, M271_04375, M271_10890, M271_40860.
ITP <=> IMP. ITP + H2O <=> IMP + Diphosphate (R00720, EC 3.6.1.66). Catalysed by XTP/dITP diphosphohydrolase: M271_30330.
ITP <=> IDP. ATP + IDP <=> ADP + ITP (R00722, EC 2.7.4.6). Catalysed by nucleoside-diphosphate kinase: M271_32195.
Ethanol <=> Acetaldehyde. Ethanol + NADP+ <=> Acetaldehyde + NADPH + H+ (R00746, EC 1.1.1.2). Catalysed by alcohol/geraniol dehydrogenase (NADP+): M271_27765; alcohol dehydrogenase (NADP+): M271_30225, M271_34785.
Ethanol <=> Acetaldehyde. Ethanol + NAD+ <=> Acetaldehyde + NADH + H+ (R00754, EC 1.1.1.1). Catalysed by S-(hydroxymethyl)glutathione dehydrogenase / alcohol dehydrogenase: M271_34150; alcohol dehydrogenase, propanol-preferring: M271_00620, M271_06815, M271_08605, M271_31745, M271_42320.
D-Sorbitol <=> D-Fructose. D-Sorbitol + NAD+ <=> D-Fructose + NADH + H+ (R00875, EC 1.1.1.14). Catalysed by L-iditol 2-dehydrogenase: M271_05315, M271_30595, M271_42425, M271_42430.
Dolichyl phosphate D-mannose <=> GDP-mannose + Dolichyl phosphate. GDP-mannose + Dolichyl phosphate <=> GDP + Dolichyl phosphate D-mannose (R01009, EC 2.4.1.83). Catalysed by dolichol-phosphate mannosyltransferase: M271_09525.
D-Ribose <=> D-Ribose 5-phosphate. ATP + D-Ribose <=> ADP + D-Ribose 5-phosphate (R01051, EC 2.7.1.15). Catalysed by ribokinase: M271_31440.
Butanal <=> Butanoyl-CoA. Butanal + CoA + NAD+ <=> Butanoyl-CoA + NADH + H+ (R01172, EC 1.2.1.10). Catalysed by acetaldehyde dehydrogenase: M271_00325, M271_09215.
